# Cardiolipin Biosynthesis CL(i-15:0/19:0/20:0/24:0) (SMP0710919)

Organism: Rattus norvegicus
Category: Metabolite Pathway / Metabolic
Propagated by homology from SMP0245770

## Summary
Cardiolipin (CL) is an important component of the inner mitochondrial membrane where it constitutes about 20% of the total lipid composition. It is essential for the optimal function of numerous enzymes that are involved in mitochondrial energy metabolism (Wikipedia). Cardiolipin biosynthesis occurs mainly in the mitochondria, but there also exists an alternative synthesis route for CDP-diacylglycerol that takes place in the endoplasmic reticulum. This second route may supplement this pathway. All membrane-localized enzymes are coloured dark green in the image. First, dihydroxyacetone phosphate (or glycerone phosphate) from glycolysis is used by the cytosolic enzyme glycerol-3-phosphate dehydrogenase [NAD(+)] to synthesize sn-glycerol 3-phosphate. Second, the mitochondrial outer membrane enzyme glycerol-3-phosphate acyltransferase esterifies an acyl-group to the sn-1 position of sn-glycerol 3-phosphate to form 1-acyl-sn-glycerol 3-phosphate (lysophosphatidic acid or LPA). Third, the enzyme 1-acyl-sn-glycerol-3-phosphate acyltransferase converts LPA into phosphatidic acid (PA or 1,2-diacyl-sn-glycerol 3-phosphate) by esterifying an acyl-group to the sn-2 position of the glycerol backbone. PA is then transferred to the inner mitochondrial membrane to continue cardiolipin synthesis. Fourth, magnesium-dependent phosphatidate cytidylyltransferase catalyzes the conversion of PA into CDP-diacylglycerol. Fifth, CDP-diacylglycerol--glycerol-3-phosphate 3-phosphatidyltransferase synthesizes phosphatidylglycerophosphate (PGP). Sixth, phosphatidylglycerophosphatase and protein-tyrosine phosphatase dephosphorylates PGP to form phosphatidylglycerol (PG). Last, cardiolipin synthase catalyzes the synthesis of cardiolipin by transferring a phosphatidyl group from a second CDP-diacylglycerol to PG. It requires a divalent metal cation cofactor.

## References
PMID 15057822, PMID 22673903, PMID 15489334, PMID 15632090